photorespiration in an organism or community that the file does not name
Subsystem of Core_model_1_0_0_alpha (Subasree514/Flux_Simulations), a genome-scale metabolic model of an organism or community that the file does not name. It holds 4 reactions.

- OXYGEN-MOLECULE + D-RIBULOSE-15-P2 → 2 H+ + 2-phosphoglycolate + 3-Phosphoglycerate in the plastid. RXN-961:NIL (EC 4.1.1.-), no gene assigned.
- 2-phosphoglycolate + H2O → Pi + Glycolate in the plastid. GPH-RXN:Phosphoglycolate phosphatase (EC 3.1.3.18), no gene assigned.
- OXYGEN-MOLECULE + Glycolate → Glyoxalate + HYDROGEN-PEROXIDE in the peroxisome. RXN-969:NIL (EC 1.1.3.15), no gene assigned.
- Glyoxalate + L-Glutamate ⇌ 2-KETOGLUTARATE + Glycine in the peroxisome. GLYCINE-AMINOTRANSFERASE-RXN:Glycine aminotransferase (EC 2.6.1.4), no gene assigned.